iCN718 strain model 470.1405: Glycolysis/ Gluconeogenesis
Organism: Acinetobacter baumannii strain 470.1405
17 reactions and 30 genes.

reaction | equation | compartment | EC | gene rule | PMID
GALM1: Aldose 1-epimerase (glucose) | D-Glucose (glc__bD_c) <=> D-Glucose (glc__D_c) | cytosol | - | ABAYE2829 | -
PGMT: Phosphoglucomutase | D-Glucose 1-phosphate <=> D-Glucose 6-phosphate | cytosol | 5.4.2.2, 5.4.2.5, 5.4.2.8 | ABAYE2928 or ABAYE3800 | -
G6PI: Glucose 6 phosphate isomerase | D-Glucose 6-phosphate <=> Beta D glucose 6 phosphate C6H11O9P | cytosol | 5.1.3.15, 5.3.1.9 | ABAYE3801 | -
G6PI3: Glucose 6 phosphate isomerase | Beta D glucose 6 phosphate C6H11O9P <=> D-Fructose 6-phosphate | cytosol | 5.3.1.9 | ABAYE3801 | -
PGI: Glucose-6-phosphate isomerase | D-Glucose 6-phosphate <=> D-Fructose 6-phosphate | cytosol | 5.3.1.9 | ABAYE3801 | -
FBP: Fructose-bisphosphatase | D-Fructose 1,6-bisphosphate + H2O => D-Fructose 6-phosphate + Phosphate | cytosol | 3.1.3.11 | ABAYE0899 | -
FBA: Fructose-bisphosphate aldolase | D-Fructose 1,6-bisphosphate <=> Dihydroxyacetone phosphate + Glyceraldehyde 3-phosphate | cytosol | 4.1.2.13 | ABAYE2088 | -
TPI: Triose-phosphate isomerase | Dihydroxyacetone phosphate <=> Glyceraldehyde 3-phosphate | cytosol | 5.3.1.1 | ABAYE3443 | -
GAPD: Glyceraldehyde-3-phosphate dehydrogenase | Glyceraldehyde 3-phosphate + NAD+ + Phosphate <=> 3-Phospho-D-glyceroyl phosphate + H+ + NADH | cytosol | 1.2.1.12, 1.2.1.59 | ABAYE0958 | -
PGK: Phosphoglycerate kinase | 3-Phospho-D-glycerate + ATP C10H12N5O13P3 <=> 3-Phospho-D-glyceroyl phosphate + ADP C10H12N5O10P2 | cytosol | 2.7.2.3 | ABAYE2090 | -
PGM: Phosphoglycerate mutase | D-Glycerate 2-phosphate <=> 3-Phospho-D-glycerate | cytosol | 5.4.2.1, 5.4.2.11, 5.4.2.12 | ABAYE3537 | -
ENO: Enolase | D-Glycerate 2-phosphate <=> H2O + Phosphoenolpyruvate | cytosol | 4.2.1.11 | ABAYE1669 | -
ALCD2x: Alcohol dehydrogenase (ethanol) | Ethanol + NAD+ <=> Acetaldehyde + H+ + NADH | cytosol | 1.1.1.1, 1.1.1.71 | ABAYE0763 or ABAYE1463 or ABAYE1522 or ABAYE1861 or p2ABAYE0004 or p3ABAYE0020 or p3ABAYE0024 | -
ALDD2x: Aldehyde dehydrogenase (acetaldehyde, NAD) | Acetaldehyde + H2O + NAD+ => Acetate + 2 H+ + NADH | cytosol | 1.2.1.3, 1.2.1.5 | ABAYE1028 or ABAYE1460 or ABAYE2333 or ABAYE2837 | -
ACS: Acetyl-CoA synthetase | Acetate + ATP C10H12N5O13P3 + CoA <=> Acetyl-CoA + AMP C10H12N5O7P + Diphosphate | cytosol | 6.2.1.1 | ABAYE0179 or ABAYE1413 or ABAYE3766 | -
PDHbr: Pyruvate dehydrogenase (dihydrolipoamide) reversible | S-Acetyldihydrolipoamide + CoA <=> Acetyl-CoA + Dihydrolipoamide C8H17NOS2 | cytosol | 2.3.1.12, 2.3.1.168 | ABAYE0158 or ABAYE1946 | -
PDHcr: Pyruvate dehydrogenase (dihydrolipoamide dehydrogenase) reversible | Dihydrolipoamide C8H17NOS2 + NAD+ => H+ + Lipoamide C8H15NOS2 + NADH | cytosol | 1.8.1, 1.8.1.4 | ABAYE0505 or ABAYE0782 or ABAYE1945 | -

Genes: ABAYE2829, ABAYE3801, ABAYE2928, ABAYE3800, ABAYE0899, ABAYE2088, ABAYE3443, ABAYE0958, ABAYE2090, ABAYE3537, ABAYE1669, ABAYE0179, ABAYE1413, ABAYE3766, ABAYE1028, ABAYE1460, ABAYE2333, ABAYE2837, ABAYE0763, ABAYE1463, ABAYE1522, ABAYE1861, p2ABAYE0004, p3ABAYE0020, p3ABAYE0024, ABAYE0158, ABAYE1946, ABAYE0505, ABAYE0782, ABAYE1945